Glycolysis / Gluconeogenesis in Lactobacillus acetotolerans
Subsystem of Lactobacillus acetotolerans strain UBA4926 (Tjmoutinho/Lactobacillus), a genome-scale metabolic model of Lactobacillus acetotolerans. It holds 15 reactions and 21 genes.
The model file names no subsystems; reactions are grouped by the subsystem or pathway that their identifiers have in BiGG, VMH, KEGG or MetaCyc, so a group may be only a fragment of its pathway.

1. ITP:oxaloacetate carboxy-lyase (adding ITP; phosphoenolpyruvate-forming) (rxn00519_c), EC 4.1.1.32
   Oxaloacetate + ITP <=> CO2 + Phosphoenolpyruvate + IDP  (cytosol)
   Genes: 1600_._14_._peg_._1329

2. ATP:pyruvate 2-O-phosphotransferase (rxn00148_c), EC 2.7.1.40
   ATP + Pyruvate <=> ADP + Phosphoenolpyruvate + H+  (cytosol)
   Genes: 1600_._14_._peg_._1347

3. 2-phospho-D-glycerate hydro-lyase (phosphoenolpyruvate-forming) (rxn00459_c), EC 4.2.1.11
   2-Phospho-D-glycerate <=> H2O + Phosphoenolpyruvate  (cytosol)
   Genes: 1600_._14_._peg_._1378 or 1600_._14_._peg_._1430

4. Salicin 6-phosphate glucohydrolase (rxn03482_c), EC 3.2.1.86
   H2O + Salicin-6P => beta-D-Glucose 6-phosphate + Saligenin  (cytosol)
   Genes: (1600_._14_._peg_._1397 or 1600_._14_._peg_._1405 or 1600_._14_._peg_._521 or 1600_._14_._peg_._631 or 1600_._14_._peg_._632 or 1600_._14_._peg_._80) or (1600_._14_._peg_._1397 or 1600_._14_._peg_._1405 or 1600_._14_._peg_._521 or 1600_._14_._peg_._631 or 1600_._14_._peg_._632 or 1600_._14_._peg_._80)

5. beta-D-Glucose 6-phosphate ketol-isomerase (rxn02380_c), EC 5.3.1.9
   beta-D-Glucose 6-phosphate <=> D-fructose-6-phosphate  (cytosol)
   Genes: 1600_._14_._peg_._626

6. alpha-D-Glucose 6-phosphate ketol-isomerase (rxn01977_c), EC 5.1.3.15, 5.3.1.9
   D-glucose-6-phosphate <=> beta-D-Glucose 6-phosphate  (cytosol)
   Genes: 1600_._14_._peg_._626

7. D-Glyceraldehyde-3-phosphate:NAD+ oxidoreductase(phosphorylating) (rxn00781_c), EC 1.2.1.12, 1.2.1.59
   NAD + Phosphate + Glyceraldehyde3-phosphate <=> NADH + H+ + 1,3-Bisphospho-D-glycerate  (cytosol)
   Genes: 1600_._14_._peg_._1097

8. ATP:3-phospho-D-glycerate 1-phosphotransferase (rxn01100_c), EC 2.7.2.3
   ATP + 3-Phosphoglycerate <=> ADP + 1,3-Bisphospho-D-glycerate  (cytosol)
   Genes: 1600_._14_._peg_._1098

9. GTP:oxaloacetate carboxy-lyase (adding GTP;phosphoenolpyruvate-forming) (rxn00305_c), EC 4.1.1.32
   Oxaloacetate + GTP => CO2 + GDP + Phosphoenolpyruvate  (cytosol)
   Genes: 1600_._14_._peg_._1329

10. (S)-Lactate:NAD+ oxidoreductase (rxn00499_c), EC 1.1.1.27
   NAD + L-Lactate <=> NADH + Pyruvate + H+  (cytosol)
   Genes: (1600_._14_._peg_._19 or 1600_._14_._peg_._833) or (1600_._14_._peg_._19 or 1600_._14_._peg_._833)

11. D-glyceraldehyde-3-phosphate aldose-ketose-isomerase (rxn00747_c), EC 5.3.1.1
   Glyceraldehyde3-phosphate <=> Glycerone-phosphate  (cytosol)
   Genes: 1600_._14_._peg_._1099 or 1600_._14_._peg_._298

12. Arbutin 6-phosphate glucohydrolase (rxn03481_c), EC 3.2.1.86
   H2O + Arbutin-6P => Quinol + beta-D-Glucose 6-phosphate  (cytosol)
   Genes: (1600_._14_._peg_._1397 or 1600_._14_._peg_._1405 or 1600_._14_._peg_._521 or 1600_._14_._peg_._631 or 1600_._14_._peg_._632 or 1600_._14_._peg_._80) or (1600_._14_._peg_._1397 or 1600_._14_._peg_._1405 or 1600_._14_._peg_._521 or 1600_._14_._peg_._631 or 1600_._14_._peg_._632 or 1600_._14_._peg_._80)

13. 2-Phospho-D-glycerate 2,3-phosphomutase (rxn01106_c), EC 5.4.2.1, 5.4.2.11, 5.4.2.12
   2-Phospho-D-glycerate <=> 3-Phosphoglycerate  (cytosol)
   Genes: 1600_._14_._peg_._264 or 1600_._14_._peg_._636

14. Ethanol:NAD+ oxidoreductase (rxn00543_c), EC 1.1.1.1, 1.1.1.71
   NAD + Ethanol <=> NADH + H+ + Acetaldehyde  (cytosol)
   Genes: 1600_._14_._peg_._375 or 1600_._14_._peg_._375

15. alpha-D-Glucose 1-phosphate 1,6-phosphomutase (rxn00704_c), EC 5.4.2.2, 5.4.2.5
   Glucose-1-phosphate <=> D-glucose-6-phosphate  (cytosol)
   Genes: 1600_._14_._peg_._234